One subsystem of SRR9222373.asm1 (Gibbons-Lab/2021_microbiome_course_data), a genome-scale metabolic model of an organism or community that the file does not name: 57 reactions and 4 genes.
The model file names no subsystems; reactions are grouped by the subsystem or pathway that their identifiers have in BiGG, VMH, KEGG or MetaCyc, so a group may be only a fragment of its pathway.

- 4-Aminobutanoate [extracellular space] ⇌ 4-Aminobutanoate [periplasm]. 4-aminobutyrate transport via diffusion (extracellular to periplasm), no gene assigned. Rhea 35035, 35036; MetaNetX MNXR94993.
- Acetoacetate [extracellular space] ⇌ Acetoacetate [periplasm]. Acetoacetate transport via diffusion (extracellular to periplasm), no gene assigned. Rhea 29751, 29752; MetaNetX MNXR95208.
- Adenine [extracellular space] ⇌ Adenine [periplasm]. Adenine transport via diffusion (extracellular to periplasm), no gene assigned. MetaNetX MNXR95445.
- Agmatine [extracellular space] ⇌ Agmatine [periplasm]. Agmatine transport via diffusion (extracellular to periplasm), no gene assigned. MetaNetX MNXR95556.
- L-Alanine [extracellular space] ⇌ L-Alanine [periplasm]. L-alanine transport via diffusion (extracellular to periplasm), no gene assigned. MetaNetX MNXR95706.
- D-Allose [extracellular space] ⇌ D-Allose [periplasm]. Allose transport via diffusion (extracellular to periplasm), no gene assigned. MetaNetX MNXR95776.
- N-Acetyl-D-glucosamine(anhydrous)N-Acetylmuramic acid [extracellular space] ⇌ N-Acetyl-D-glucosamine(anhydrous)N-Acetylmuramic acid [periplasm]. GlcNAc-anhMurNAc transport via diffusion (extracellular to periplasm), no gene assigned. MetaNetX MNXR95839.
- L-Arginine [extracellular space] ⇌ L-Arginine [periplasm]. L-arginine transport via diffusion (extracellular to periplasm), no gene assigned. Rhea 32143, 32144; MetaNetX MNXR95951.
- L-Asparagine [extracellular space] ⇌ L-Asparagine [periplasm]. L-asparagine transport via diffusion (extracellular to periplasm), no gene assigned. MetaNetX MNXR96069.
- Butyrate (n-C4:0) [extracellular space] ⇌ Butyrate (n-C4:0) [periplasm]. Butyrate transport via diffusion (extracellular to periplasm), no gene assigned. MetaNetX MNXR96352.
- Calcium [extracellular space] ⇌ Calcium [periplasm]. Calcium (Ca+2) transport via diffusion (extracellular to periplasm) (EC 3.6.3.8), no gene assigned. Rhea 29671, 29672; MetaNetX MNXR96436.
- Cadmium [extracellular space] ⇌ Cadmium [periplasm]. Cadmium (Cd+2) transport via diffusion (extracellular to periplasm), no gene assigned. Rhea 28707, 28708; MetaNetX MNXR96499.
- Chloramphenicol [extracellular space] ⇌ Chloramphenicol [periplasm]. Chloramphenicol transport via diffusion (extracellular to periplasm), no gene assigned. Rhea 35287, 35288; MetaNetX MNXR96808.
- CO2 [extracellular space] ⇌ CO2 [periplasm]. CO2 transport via diffusion (extracellular to periplasm), spontaneous (no gene). MetaNetX MNXR96810.
- D-Cysteine [extracellular space] ⇌ D-Cysteine [periplasm]. D-cysteine transport via diffusion (extracellular to periplasm), no gene assigned. MetaNetX MNXR96997.
- 1,5-Diaminopentane [extracellular space] ⇌ 1,5-Diaminopentane [periplasm]. 1,5-Diaminopentane transport via diffusion (extracellular to periplasm), no gene assigned. MetaNetX MNXR97147.
- Decanoate (n-C10:0) [extracellular space] ⇌ Decanoate (n-C10:0) [periplasm]. Decanoate transport via diffusion (extracellular to periplasm), no gene assigned. MetaNetX MNXR97181.
- Doxorubicin [extracellular space] ⇌ Doxorubicin [periplasm]. Doxorubicin transport via diffusion (extracellular to periplasm), no gene assigned. Rhea 35079, 35080; MetaNetX MNXR97760.
- Fe2+ [extracellular space] ⇌ Fe2+ [periplasm]. Iron (II) transport via diffusion (extracellular to periplasm), encoded by k141_14_60. Rhea 28486, 28487; MetaNetX MNXR99505.
- Fumarate [extracellular space] ⇌ Fumarate [periplasm]. Fumarate transport via diffusion (extracellular to periplasm), no gene assigned. MetaNetX MNXR99715.
- Fusidic acid [extracellular space] ⇌ Fusidic acid [periplasm]. Fusidic acid transport via diffusion (extracellular to periplasm), no gene assigned. Rhea 35103, 35104; MetaNetX MNXR99717.
- D-Glucuronate [extracellular space] ⇌ D-Glucuronate [periplasm]. D-glucuronat transport via diffusion (extracellular to periplasm), no gene assigned. MetaNetX MNXR100235.
- L-Glutamine [extracellular space] ⇌ L-Glutamine [periplasm]. L-glutamine transport via diffusion (extracellular to periplasm), no gene assigned. MetaNetX MNXR100259.
- Glycine betaine [extracellular space] ⇌ Glycine betaine [periplasm]. Glycine betaine transport via diffusion (extracellular to periplasm), no gene assigned. Rhea 28943, 28944; MetaNetX MNXR100317.
- Glycine [extracellular space] ⇌ Glycine [periplasm]. Glycine transport via diffusion (extracellular to periplasm), no gene assigned. MetaNetX MNXR100371.
- H2O [extracellular space] ⇌ H2O [periplasm]. H2O transport via diffusion (extracellular to periplasm), spontaneous (no gene). Rhea 29667, 29668; MetaNetX MNXR98641.
- Hydrogen [extracellular space] ⇌ Hydrogen [periplasm]. Hydrogen transport via diffusion (extracellular to periplasm), encoded by k141_12_111 and k141_12_114 and k141_12_115. MetaNetX MNXR100495.
- Hexanoate (n-C6:0) [extracellular space] ⇌ Hexanoate (n-C6:0) [periplasm]. Hexanoate transport via diffusion (extracellular to periplasm), no gene assigned. MetaNetX MNXR100750.
- Indole [extracellular space] ⇌ Indole [periplasm]. Indole transport via diffusion (extracellular to periplasm), no gene assigned. MetaNetX MNXR100836.
- L-alanine-L-glutamate [extracellular space] ⇌ L-alanine-L-glutamate [periplasm]. L-alanyl-L-glutamate transport via diffusion (extracellular to periplasm), no gene assigned. Rhea 35135, 35136; MetaNetX MNXR101005.
- D-Malate [extracellular space] ⇌ D-Malate [periplasm]. D-Malate transport via diffusion (extracellular to periplasm), no gene assigned. MetaNetX MNXR101341.
- L-Malate [extracellular space] ⇌ L-Malate [periplasm]. Malate transport via diffusion (extracellular to periplasm), no gene assigned. MetaNetX MNXR101367.
- Methanol [extracellular space] ⇌ Methanol [periplasm]. Methanol transport via diffusion (extracellular to periplasm), spontaneous (no gene). Rhea 34871, 34872; MetaNetX MNXR101464.
- D-Methionine [extracellular space] ⇌ D-Methionine [periplasm]. D-methionine transport via diffusion (extracellular to periplasm), no gene assigned. Rhea 34911, 34912; MetaNetX MNXR101473.
- L-Methionine [extracellular space] ⇌ L-Methionine [periplasm]. L-methionine transport via diffusion (extracellular to periplasm), no gene assigned. MetaNetX MNXR101493.
- Magnesium [extracellular space] ⇌ Magnesium [periplasm]. Magnesium (Mg+2) transport via diffusion (extracellular to periplasm), no gene assigned. Rhea 29827, 29828; MetaNetX MNXR101507.
- Ammonium [extracellular space] ⇌ Ammonium [periplasm]. Ammonia transport via diffusion (extracellular to periplasm), spontaneous (no gene). Rhea 28747, 28748; MetaNetX MNXR101950.
- Nitrate [extracellular space] ⇌ Nitrate [periplasm]. Nitrate transport via diffusion (extracellular to periplasm), no gene assigned. Rhea 34923, 34924; MetaNetX MNXR101992.
- O2 [extracellular space] ⇌ O2 [periplasm]. Oxygen transport via diffusion (extracellular to periplasm), spontaneous (no gene). MetaNetX MNXR102090.
- Octanoate (n-C8:0) [extracellular space] ⇌ Octanoate (n-C8:0) [periplasm]. Octanoate transport via diffusion (extracellular to periplasm), no gene assigned. Rhea 29759, 29760; MetaNetX MNXR99126.
- Ornithine [extracellular space] ⇌ Ornithine [periplasm]. Ornithine transport via diffusion (extracellular to periplasm), no gene assigned. MetaNetX MNXR102223.
- Phenethylamine [extracellular space] ⇌ Phenethylamine [periplasm]. Phenethylamine transport via diffusion (extracellular to periplasm), no gene assigned. Rhea 29743, 29744; MetaNetX MNXR102462.
- (R)-Pantothenate [extracellular space] ⇌ (R)-Pantothenate [periplasm]. Pantothenate transport via diffusion (extracellular to periplasm), no gene assigned. Rhea 34975, 34976; MetaNetX MNXR103051.
- Propionate (n-C3:0) [extracellular space] ⇌ Propionate (n-C3:0) [periplasm]. Propionate transport via diffusion, no gene assigned. MetaNetX MNXR103094.
- L-Prolinylglycine [extracellular space] ⇌ L-Prolinylglycine [periplasm]. L-Prolinylglycine transport via diffusion (extracellular to periplasm), no gene assigned. MetaNetX MNXR103191.
- L-Proline [extracellular space] ⇌ L-Proline [periplasm]. L-proline transport via diffusion (extracellular to periplasm), no gene assigned. MetaNetX MNXR103213.
- Putrescine [extracellular space] ⇌ Putrescine [periplasm]. Putrescine transport via diffusion (extracellular to periplasm), no gene assigned. MetaNetX MNXR103339.
- D-Ribose [extracellular space] ⇌ D-Ribose [periplasm]. Ribose transport via diffusion (extracellular to periplasm), no gene assigned. MetaNetX MNXR104036.
- L-Serine [extracellular space] ⇌ L-Serine [periplasm]. L-serine transport via diffusion (extracellular to periplasm), no gene assigned. Rhea 35031, 35032; MetaNetX MNXR104354.
- Sulfite [extracellular space] ⇌ Sulfite [periplasm]. Sulfite transport via diffusion (extracellular to periplasm), no gene assigned. MetaNetX MNXR104460.
- Sulfate [extracellular space] ⇌ Sulfate [periplasm]. Sulfate transport via diffusion (extracellular to periplasm), no gene assigned. Rhea 34983, 34984; MetaNetX MNXR104469.
- Spermidine [extracellular space] ⇌ Spermidine [periplasm]. Spermidine transport via diffusion (extracellular to periplasm), no gene assigned. Rhea 35039, 35040; MetaNetX MNXR104495.
- L-tartrate [extracellular space] ⇌ L-tartrate [periplasm]. Tartrate transport via diffusion (extracellular to periplasm), no gene assigned. MetaNetX MNXR104724.
- L-Threonine [extracellular space] ⇌ L-Threonine [periplasm]. L-threonine transport via diffusion (extracellular to periplasm), no gene assigned. Rhea 35019, 35020; MetaNetX MNXR104852.
- Tetracycline [extracellular space] ⇌ Tetracycline [periplasm]. Tetracycline transport via diffusion (extracellular to periplasm), no gene assigned. Rhea 35239, 35240; MetaNetX MNXR104976.
- Uracil [extracellular space] ⇌ Uracil [periplasm]. Uracil transport via diffusion (extracellular to periplasm), no gene assigned. Rhea 27318, 27319; MetaNetX MNXR105147.
- Urea [extracellular space] ⇌ Urea [periplasm]. Urea transport via diffusion (extracellular to periplasm), no gene assigned. Rhea 32799, 32800; MetaNetX MNXR105156.

Genes: k141_14_60, k141_12_111, k141_12_114, k141_12_115

Subsystem: Transport, Outer Membrane Porin